One subsystem of blankName (saracardoso/Metabolic_Models), a genome-scale metabolic model of Homo sapiens: 19 reactions and 15 genes.

- ATP + pantetheine -> ADP + H+ + phosphopantetheine in the mitochondria. MAR04715 (EC 2.7.1.33, 2.7.1.34), encoded by PANK3 or PANK2 or PANK1 or PANK4. PMID 13163064, 15105273, 15659606. Closed in the default model.
- ATP + H+ + phosphopantetheine -> dephospho-CoA + PPi in the mitochondria. MAR04734 (EC 2.7.7.3), encoded by COASY. PMID 11923312, 11994049, 13163064, 15893380. Closed in the default model.
- ATP + dephospho-CoA -> ADP + CoA + H+ in the mitochondria. MAR04058 (EC 2.7.1.24), encoded by COASY. PMID 11923312, 11994049, 13163064, 15893380. Closed in the default model.
- (R)-4-phosphopantothenoyl-cysteine + ADP + H+ -> ATP + N-pantothenoylcysteine in the mitochondria. MAR04731 (EC 2.7.1.33), encoded by PANK3 or PANK2 or PANK1 or PANK4. PMID 10625688, 13630913, 15105273, 15659606, 16040613. Closed in the default model.
- (R)-4-phosphopantothenoyl-cysteine + H+ -> CO2 + phosphopantetheine in the mitochondria. MAR04733 (EC 4.1.1.36), encoded by PPCDC. PMID 11923312, 13630913, 15893380, 4459135, 6061681. Closed in the default model.
- CoA + H2O -> dephospho-CoA + Pi in the lysosome. MAR07731 (EC 3.1.3.2), encoded by ACP2. Closed in the default model.
- ATP + dephospho-CoA -> ADP + CoA + H+ in the cytosol. MAR03871 (EC 2.7.1.24), encoded by COASY. PMID 11923312, 11994049, 13163064, 15893380.
- [ACP] + H2O -> apo-[ACP] + H+ + phosphopantetheine in the cytosol. MAR04498 (EC 3.1.4.14), no gene assigned. PMID 220505, 5671058.
- apo-[ACP] + CoA -> [ACP] + H+ + PAP in the cytosol. MAR04500 (EC 2.7.8.-), encoded by AASDHPPT. PMID 12815048, 4561013.
- ATP + H+ + phosphopantetheine <-> dephospho-CoA + PPi in the cytosol. MAR04727 (EC 2.7.7.3), encoded by COASY. PMID 11923312, 11994049, 13163064, 15893380.
- dephospho-CoA + H2O -> AMP + 2 H+ + phosphopantetheine in the cytosol. MAR04732 (EC 3.6.1.9), encoded by ENPP3 or ENPP1. PMID 11579996, 11946484. Closed in the default model.
- H2O + phosphopantetheine -> pantetheine + Pi in the cytosol. MAR08792, no gene assigned.
- ATP + pantetheine -> ADP + H+ + phosphopantetheine in the cytosol. MAR04714 (EC 2.7.1.33, 2.7.1.34), encoded by PANK3 or PANK2 or PANK1 or PANK4. PMID 13163064, 15105273, 15659606.
- H2O + pantetheine <-> cysteamine + pantothenate in the cytosol. MAR04717 (EC 3.5.1.92), encoded by VNN1 or VNN2. PMID 13163064.
- ATP + pantothenate -> ADP + D-4-phosphopantothenate + H+ in the cytosol. MAR04718 (EC 2.7.1.33), encoded by PANK3 or PANK2 or PANK1 or PANK4. PMID 10625688, 11923312, 13630913, 15105273, 15659606, 15893380, 16040613, 17242360, 2995137, 2999132, 4337331, 7084227.
- CTP + cysteine + D-4-phosphopantothenate -> (R)-4-phosphopantothenoyl-cysteine + CMP + H+ + PPi in the cytosol. MAR04723 (EC 6.3.2.5), encoded by PPCS. PMID 11923312, 12906824, 15893380.
- (R)-4-phosphopantothenoyl-cysteine + H+ -> CO2 + phosphopantetheine in the cytosol. MAR04725 (EC 4.1.1.36), encoded by PPCDC. PMID 11923312, 13630913, 15893380, 4459135, 6061681. Closed in the default model.
- (R)-4-phosphopantothenoyl-cysteine + ADP + H+ <-> ATP + N-pantothenoylcysteine in the cytosol. MAR04730 (EC 2.7.1.33), encoded by PANK3 or PANK2 or PANK1 or PANK4. PMID 10625688, 13630913, 15105273, 15659606, 16040613.
- H+ + N-pantothenoylcysteine -> CO2 + pantetheine in the cytosol. MAR04716 (EC 4.1.1.30), encoded by GCDH or SYCE2. PMID 13163064.

Subsystem: Pantothenate and CoA biosynthesis